# One carbon pool by folate - Streptococcus pneumoniae P1031 (serotype 1)
KEGG pathway spp00670
Organism: Streptococcus pneumoniae P1031 (serotype 1) (Prokaryotes > Bacteria > Bacilli > Streptococcus)
Derived from the reference map by orthology, which does not show that the pathway is active here.
Class: Metabolism > Metabolism of cofactors and vitamins

[C1-unit interconversion, prokaryotes (module M00140, complete in this genome)]
(1) Tetrahydrofolate <=> 5,10-Methylenetetrahydrofolate. 5,10-Methylenetetrahydrofolate + Glycine + H2O <=> Tetrahydrofolate + L-Serine (R00945, EC 2.1.2.1). Catalysed by glycine hydroxymethyltransferase: glyA (SPP_1030).
(2) 5,10-Methylenetetrahydrofolate <=> 5,10-Methenyltetrahydrofolate. 5,10-Methylenetetrahydrofolate + NADP+ <=> 5,10-Methenyltetrahydrofolate + NADPH (R01220, EC 1.5.1.5). Catalysed by methylenetetrahydrofolate dehydrogenase (NADP+) / methenyltetrahydrofolate cyclohydrolase: SPP_0832.
(3) 5,10-Methenyltetrahydrofolate <=> 10-Formyltetrahydrofolate. 5,10-Methenyltetrahydrofolate + H2O <=> 10-Formyltetrahydrofolate + H+ (R01655, EC 3.5.4.9). Catalysed by methylenetetrahydrofolate dehydrogenase (NADP+) / methenyltetrahydrofolate cyclohydrolase: SPP_0832.
(4) 10-Formyltetrahydrofolate <=> Tetrahydrofolate. Tetrahydrofolate + Formate + ATP <=> ADP + Orthophosphate + 10-Formyltetrahydrofolate (R00943, EC 6.3.4.3). Catalysed by formate--tetrahydrofolate ligase: fhs (SPP_1267).

[Further reactions]
- 5,10-Methylenetetrahydrofolate <=> Dihydrofolate. dUMP + 5,10-Methylenetetrahydrofolate <=> Dihydrofolate + dTMP (R02101, EC 2.1.1.45). Catalysed by thymidylate synthase: thyA (SPP_0690).
- Dihydrofolate <=> Tetrahydrofolate. Tetrahydrofolate + NAD+ <=> Dihydrofolate + NADH + H+ (R00936, EC 1.5.1.3). Catalysed by dihydrofolate reductase: folA (SPP_1594).
- Dihydrofolate <=> Tetrahydrofolate. Tetrahydrofolate + NADP+ <=> Dihydrofolate + NADPH + H+ (R00939, EC 1.5.1.3). Catalysed by dihydrofolate reductase: folA.
- 5,10-Methylenetetrahydrofolate => 5-Methyltetrahydrofolate. 5-Methyltetrahydrofolate + NAD+ <=> 5,10-Methylenetetrahydrofolate + NADH + H+ (R07168, EC 1.5.1.54). Catalysed by methylenetetrahydrofolate reductase (NADH): metF (SPP_0603).
- Folinic acid => 5,10-Methenyltetrahydrofolate. ATP + Folinic acid + H+ <=> ADP + Orthophosphate + 5,10-Methenyltetrahydrofolate (R02301, EC 6.3.3.2). Catalysed by 5-formyltetrahydrofolate cyclo-ligase: SPP_2150.
- 5,10-Methenyltetrahydrofolate => Tetrahydrofolate. 5'-Phosphoribosylglycinamide + 5,10-Methenyltetrahydrofolate + H2O <=> 5'-Phosphoribosyl-N-formylglycinamide + Tetrahydrofolate (R04326, EC 2.1.2.2). Catalysed by phosphoribosylglycinamide formyltransferase 1: purN (SPP_0113).
- 10-Formyltetrahydrofolate => Tetrahydrofolate. L-Methionyl-tRNA + 10-Formyltetrahydrofolate <=> Tetrahydrofolate + N-Formylmethionyl-tRNA (R03940, EC 2.1.2.9). Catalysed by methionyl-tRNA formyltransferase: fmt (SPP_1753).
- 10-Formyltetrahydrofolate <=> Tetrahydrofolate. 10-Formyltetrahydrofolate + 5'-Phosphoribosylglycinamide <=> Tetrahydrofolate + 5'-Phosphoribosyl-N-formylglycinamide (R04325, EC 2.1.2.2). Catalysed by phosphoribosylglycinamide formyltransferase 1: purN.
- 10-Formyltetrahydrofolate <=> Tetrahydrofolate. 10-Formyltetrahydrofolate + 1-(5'-Phosphoribosyl)-5-amino-4-imidazolecarboxamide <=> Tetrahydrofolate + 1-(5'-Phosphoribosyl)-5-formamido-4-imidazolecarboxamide (R04560, EC 2.1.2.3). Catalysed by phosphoribosylaminoimidazolecarboxamide formyltransferase / IMP cyclohydrolase: purH (SPP_0115).
- Folate => Tetrahydrofolate. Tetrahydrofolate + 2 NAD+ <=> Folate + 2 NADH + 2 H+ (R00937, EC 1.5.1.3). Catalysed by dihydrofolate reductase: folA.
- Folate => Tetrahydrofolate. Tetrahydrofolate + 2 NADP+ <=> Folate + 2 NADPH + 2 H+ (R00940, EC 1.5.1.3). Catalysed by dihydrofolate reductase: folA.
- Folate <=> Dihydrofolate. Dihydrofolate + NAD+ <=> Folate + NADH + H+ (R02235, EC 1.5.1.3). Catalysed by dihydrofolate reductase: folA.
- Folate <=> Dihydrofolate. Dihydrofolate + NADP+ <=> Folate + NADPH + H+ (R02236, EC 1.5.1.3). Catalysed by dihydrofolate reductase: folA.

[Modules complete in this genome]
- C1-unit interconversion, prokaryotes (M00140)
